A KEGG organism pathway
Organism: Moraxella sp. K23 (Prokaryotes > Bacteria > other Gammaproteobacteria > Moraxella)
Derived from the reference map by orthology, which does not show that the pathway is active here.
Only part of this genome's gene assignments is listed here.

Genes:
* metH (MOXK23_02270): 5-methyltetrahydrofolate--homocysteine methyltransferase [K00548; EC 2.1.1.13]
* thyA (MOXK23_19110): thymidylate synthase [K00560; EC 2.1.1.45]
* MOXK23_16970: serine hydroxymethyltransferase [K00600; EC 2.1.2.1]

Name of this pathway: Folate transport and metabolism - Moraxella sp. K23
KEGG pathway morx04981
Class: Organismal Systems > Digestive system
